Cardiolipin Biosynthesis CL(14:0/15:0/i-17:0/23:0) (SMP0627671)

Organism: Rattus norvegicus
Category: Metabolite Pathway / Metabolic
Propagated by homology from SMP0199592

Summary:
Cardiolipin (CL) is an important component of the inner mitochondrial membrane where it constitutes about 20% of the total lipid composition. It is essential for the optimal function of numerous enzymes that are involved in mitochondrial energy metabolism (Wikipedia). Cardiolipin biosynthesis occurs mainly in the mitochondria, but there also exists an alternative synthesis route for CDP-diacylglycerol that takes place in the endoplasmic reticulum. This second route may supplement this pathway. All membrane-localized enzymes are coloured dark green in the image. First, dihydroxyacetone phosphate (or glycerone phosphate) from glycolysis is used by the cytosolic enzyme glycerol-3-phosphate dehydrogenase [NAD(+)] to synthesize sn-glycerol 3-phosphate. Second, the mitochondrial outer membrane enzyme glycerol-3-phosphate acyltransferase esterifies an acyl-group to the sn-1 position of sn-glycerol 3-phosphate to form 1-acyl-sn-glycerol 3-phosphate (lysophosphatidic acid or LPA). Third, the enzyme 1-acyl-sn-glycerol-3-phosphate acyltransferase converts LPA into phosphatidic acid (PA or 1,2-diacyl-sn-glycerol 3-phosphate) by esterifying an acyl-group to the sn-2 position of the glycerol backbone. PA is then transferred to the inner mitochondrial membrane to continue cardiolipin synthesis. Fourth, magnesium-dependent phosphatidate cytidylyltransferase catalyzes the conversion of PA into CDP-diacylglycerol. Fifth, CDP-diacylglycerol--glycerol-3-phosphate 3-phosphatidyltransferase synthesizes phosphatidylglycerophosphate (PGP). Sixth, phosphatidylglycerophosphatase and protein-tyrosine phosphatase dephosphorylates PGP to form phosphatidylglycerol (PG). Last, cardiolipin synthase catalyzes the synthesis of cardiolipin by transferring a phosphatidyl group from a second CDP-diacylglycerol to PG. It requires a divalent metal cation cofactor.

References:
PMID 15057822, PMID 22673903, PMID 15489334, PMID 15632090